Butanoate metabolism in Streptococcus mutans B
Subsystem of AGORA2 Streptococcus mutans B, a genome-scale metabolic model of Streptococcus mutans B, version 2.01. It holds 5 reactions and 9 genes.

reaction | equation | compartment | EC | gene rule | PMID
ACLDC: acetolactate decarboxylase | (S)-2-Acetolactate + H+ -> (R)-Acetoin + CO2 | cytosol | 4.1.1.5 | budA or SMU95_RS06895 | -
ACTNDH: acetoin dehydrogenase complex | (R)-Acetoin + CoA + NAD+ <-> Acetaldehyde + Acetyl-CoA + H+ + NADH | cytosol | 2.3.1.190 | SMU95_RS03725 and SMU95_RS03730 and SMU95_RS00795 and SMU95_RS08920 | -
BTDD_RR: R R butanediol dehydrogenase | R R 2 3 Butanediol + NAD+ <-> (R)-Acetoin + H+ + NADH | cytosol | 1.1.1.4 | SMU95_RS08460 | -
ACOAD1: acyl-CoA dehydrogenase (butanoyl-CoA) | crotonoyl-CoA(4-) + H+ + NADH <-> Butanoyl-CoA + NAD+ | cytosol | 1.3.8.1 | SMU95_RS07515 | -
SSALxr: succinate-semialdehyde dehydrogenase (NAD), reversible | H2O + NAD+ + Succinic semialdehyde <-> 2 H+ + NADH + Succinate | cytosol | 1.2.1.16, 1.2.1.24 | SMU95_RS02060 | -